Heparan sulfate degradation in Homo sapiens
Subsystem of Recon3D_consistent (saracardoso/Metabolic_Models), a genome-scale metabolic model of Homo sapiens. It holds 27 reactions and 6 genes.
The model file names no subsystems; reactions are grouped by the subsystem or pathway that their identifiers have in BiGG, VMH, KEGG or MetaCyc, so a group may be only a fragment of its pathway.

- H2O + Heparan sulfate proteoglycan → Protein-linked serine residue (glycosaminoglycan attachment site) + Heparan sulfate, free chain in the lysosome. Heparan sulfate proteoglycan protease, lysosome (endosome), no gene assigned.
- H2O + Heparan sulfate, free chain ⇌ H+ + Heparan sulfate, degradation product 1 + Sulfate in the lysosome. N-acetylglucosamine-6-sulfatase, lysosomal, encoded by GNS.
- H2O + Heparan sulfate, degradation product 1 → H+ + Heparan sulfate, degradation product 2 + Sulfate in the lysosome. Heparan-N-sulfatase, lysosomal, encoded by SGSH.
- Acetyl-CoA [cytosol] + Heparan sulfate, degradation product 2 [lysosome] → CoA [cytosol] + H+ [lysosome] + Heparan sulfate, degradation product 3 [lysosome]. Heparan-glucosaminide N-acetyltransferase, lysosomal, no gene assigned.
- H2O + Heparan sulfate, degradation product 3 → N-Acetyl-D-glucosamine + Heparan sulfate, degradation product 4 in the lysosome. Alpha-N-acetylglucosaminidase, lysosomal, encoded by NAGLU.
- H2O + Heparan sulfate, degradation product 4 → Heparan sulfate, degradation product 5 + L-Iduronate in the lysosome. Alpha-L-iduronidase, lysosomal, encoded by IDUA.
- H2O + Heparan sulfate, degradation product 5 ⇌ H+ + Heparan sulfate, degradation product 6 + Sulfate in the lysosome. N-acetylglucosamine-6-sulfatase, lysosomal, encoded by GNS.
- H2O + Heparan sulfate, degradation product 6 → H+ + Heparan sulfate, degradation product 7 + Sulfate in the lysosome. Heparan-N-sulfatase, lysosomal, encoded by SGSH.
- Acetyl-CoA [cytosol] + Heparan sulfate, degradation product 7 [lysosome] → CoA [cytosol] + H+ [lysosome] + Heparan sulfate, degradation product 8 [lysosome]. Heparan-glucosaminide N-acetyltransferase, lysosomal, no gene assigned.
- H2O + Heparan sulfate, degradation product 8 → N-Acetyl-D-glucosamine + Heparan sulfate, degradation product 9 in the lysosome. Alpha-N-acetylglucosaminidase, lysosomal, encoded by NAGLU.
- H2O + Heparan sulfate, degradation product 9 → D-Glucuronate + Heparan sulfate, degradation product 10 in the lysosome. Beta-glucuronidase, lysosomal, encoded by GUSB.
- H2O + Heparan sulfate, degradation product 10 ⇌ H+ + Heparan sulfate, degradation product 11 + Sulfate in the lysosome. N-acetylglucosamine-3-sulfatase, lysosomal, no gene assigned.
- H2O + Heparan sulfate, degradation product 11 ⇌ H+ + Heparan sulfate, degradation product 12 + Sulfate in the lysosome. N-acetylglucosamine-6-sulfatase, lysosomal, encoded by GNS.
- H2O + Heparan sulfate, degradation product 12 → H+ + Heparan sulfate, degradation product 13 + Sulfate in the lysosome. Heparan-N-sulfatase, lysosomal, encoded by SGSH.
- Acetyl-CoA [cytosol] + Heparan sulfate, degradation product 13 [lysosome] → CoA [cytosol] + H+ [lysosome] + Heparan sulfate, degradation product 14 [lysosome]. Heparan-glucosaminide N-acetyltransferase, lysosomal, no gene assigned.
- H2O + Heparan sulfate, degradation product 14 → N-Acetyl-D-glucosamine + Heparan sulfate, degradation product 15 in the lysosome. Alpha-N-acetylglucosaminidase, lysosomal, encoded by NAGLU.
- H2O + Heparan sulfate, degradation product 15 → H+ + Heparan sulfate, degradation product 16 + Sulfate in the lysosome. Iduronate-2-sulfatase, lysosomal, encoded by IDS or IDS.
- H2O + Heparan sulfate, degradation product 16 → Heparan sulfate, degradation product 17 + L-Iduronate in the lysosome. Alpha-L-iduronidase, lysosomal, encoded by IDUA.
- H2O + Heparan sulfate, degradation product 17 ⇌ H+ + Heparan sulfate, degradation product 18 + Sulfate in the lysosome. N-acetylglucosamine-3-sulfatase, lysosomal, no gene assigned.
- H2O + Heparan sulfate, degradation product 18 → H+ + Heparan sulfate, degradation product 19 + Sulfate in the lysosome. Heparan-N-sulfatase, lysosomal, encoded by SGSH.
- Acetyl-CoA [cytosol] + Heparan sulfate, degradation product 19 [lysosome] → CoA [cytosol] + H+ [lysosome] + Heparan sulfate, degradation product 20 [lysosome]. Heparan-glucosaminide N-acetyltransferase, lysosomal, no gene assigned.
- H2O + Heparan sulfate, degradation product 20 → N-Acetyl-D-glucosamine + Heparan sulfate, degradation product 21 in the lysosome. Alpha-N-acetylglucosaminidase, lysosomal, encoded by NAGLU.
- H2O + Heparan sulfate, degradation product 21 → H+ + Heparan sulfate, degradation product 22 + Sulfate in the lysosome. Iduronate-2-sulfatase, lysosomal, encoded by IDS or IDS.
- H2O + Heparan sulfate, degradation product 22 → Heparan sulfate, degradation product 23 + L-Iduronate in the lysosome. Alpha-L-iduronidase, lysosomal, encoded by IDUA.
- H2O + Heparan sulfate, degradation product 23 ⇌ H+ + Heparan sulfate, degradation product 24 + Sulfate in the lysosome. N-acetylglucosamine-3-sulfatase, lysosomal, no gene assigned.
- H2O + Heparan sulfate, degradation product 24 → N-Acetyl-D-glucosamine + Heparan sulfate, degradation product 25 in the lysosome. Alpha-N-acetylglucosaminidase, lysosomal, encoded by NAGLU.
- 3 H2O + Heparan sulfate, degradation product 25 → 2 D-Galactose + D-Glucuronate + D-Xylose in the lysosome. Degradation of proteoglycan linkage region, lysosomal, no gene assigned.

Genes: NAGLU, SGSH, IDUA, IDS, GNS, GUSB